One subsystem of 1461580.3 (emmamglass/ProbioticsAndWomensHealth), a genome-scale metabolic model of Neobacillus jeddahensis: 3 reactions and 4 genes.
The model file names no subsystems; reactions are grouped by the subsystem or pathway that their identifiers have in BiGG, VMH, KEGG or MetaCyc, so a group may be only a fragment of its pathway.
Identifiers like pasa:BAOM_5077 are KEGG genes, often of other species, which seem to stand in for this genome's matching genes.

reaction | equation | compartment | EC | gene rule | PMID
3-Hydroxybutanoate:Nad+ Oxidoreductase, Glyoxysome | (R)-3-Hydroxybutanoate + NAD <-> NADH + H+ + Acetoacetate | cytosol | 1.1.1.30 | pasa:BAOM_5077 | -
Succinyl-Coa:Acetoacetate Coa-Transferase | Acetoacetate + Succinyl-CoA <-> Succinate + Acetoacetyl-CoA | cytosol | 2.8.3.5 | bmet:BMMGA3_11160 or bmet:BMMGA3_11155 | -
Hydroxymethylglutaryl Coenzyme A Lyase | HMG-CoA -> Acetyl-CoA + Acetoacetate | cytosol | 4.1.3.4 | nmk:CHR53_19265 | -

Genes: bmet:BMMGA3_11160, bmet:BMMGA3_11155, pasa:BAOM_5077, nmk:CHR53_19265

Subsystem: Synthesis and degradation of ketone bodies